Salmonella enterica subsp. enterica serovar Typhimurium str. LT2 (cnapy-org/metabolic-pathway-maps): Unassigned
Organism: Salmonella enterica subsp. enterica serovar Typhimurium str. LT2
21 reactions and 30 genes.

1. Aconitate isomerase (spontaneous) (ACONIs), EC 5.3.3.7
   Trans-Aconitate <-> Cis-Aconitate  (cytosol)
   Genes: none (spontaneous)

2. ATP maintenance requirement (ATPM), EC 3.6.1.15, 3.6.1.3, 3.6.1.5
   ATP + H2O -> ADP + H+ + Phosphate  (cytosol)

3. Cyanide sulfurtransferase (CYANST), EC 2.8.1.1
   Hydrogen cyanide + Thiosulfate -> H+ + Sulfite + Thiocyanate  (cytosol)
   Genes: glpE [STM3525]

4. DsbA protein reoxidation reaction (aerobic) (DSBAO1)
   Periplasmic protein disulfide isomerase I (reduced) [periplasm] + Ubiquinone-8 [cytosol] -> Periplasmic protein disulfide isomerase I (oxidized) [periplasm] + Ubiquinol-8 [cytosol]
   Genes: dsbA [STM3997] and dsbB [STM1807]

5. DsbA protein reoxidation reaction (anaerobic) (DSBAO2)
   Periplasmic protein disulfide isomerase I (reduced) [periplasm] + Menaquinone 8 [cytosol] -> Periplasmic protein disulfide isomerase I (oxidized) [periplasm] + Menaquinol 8 [cytosol]
   Genes: dsbA [STM3997] and dsbB [STM1807]

6. DsbC:glutathione thiotransferase (DSBCGT)
   Protein disulfide isomerase II (oxidized) + 2 Reduced glutathione -> Protein disulfide isomerase II (reduced) + Oxidized glutathione  (periplasm)
   Genes: dsbC [STM3043]

7. DsbD reductase (DSBDR)
   Fused thiol:disulfide interchange protein (oxidized) + Reduced thioredoxin -> Fused thiol:disulfide interchange protein (reduced) + Oxidized thioredoxin  (cytosol)
   Genes: (dsbD [STM4323] and trxA [STM3915]) or (dsbD [STM4323] and trxC [STM2649])

8. DsbG:glutathione thiotransferase (DSBGGT)
   Periplasmic disulfide isomerase/thiol-disulphide oxidase (oxidized) + 2 Reduced glutathione -> Periplasmic disulfide isomerase/thiol-disulphide oxidase (reduced) + Oxidized glutathione  (periplasm)
   Genes: dsbG [STM0607]

9. Flavodoxin reductase (NADPH) (FLDR), EC 1.19.1.1, 1.19.1.
   Flavodoxin (oxidized) - obsolete + H+ + NADPH -> Flavodoxin (reduced) - obsolete + NADP+  (cytosol)
   Genes: (fldA [STM0694] and fpr [STM4084]) or (fldB [STM3045] and fpr [STM4084])

10. Glutaredoxin reductase (GRXR), EC 1.8.4.2
   Glutaredoxin (oxidized) + 2 Reduced glutathione -> Glutaredoxin (reduced) + Oxidized glutathione  (cytosol)
   Genes: ydhD [STM1433] or grxC [STM3702] or grxA [STM0872] or grxB [STM1165]

11. HCO3 equilibration reaction (HCO3E), EC 4.2.1.1
   CO2 + H2O <-> H+ + Bicarbonate  (cytosol)
   Genes: yadF [STM0171]

12. Oxamate transcarbamoylase (OXAMTC), EC 2.1.3.5
   Oxalureate + Phosphate -> Carbamoyl phosphate + Oxamate  (cytosol)

13. Carbamate kinase (CBMKr), EC 2.7.2.2
   ATP + CO2 + Ammonium <-> ADP + Carbamoyl phosphate + 2 H+  (cytosol)
   Genes: arcC [STM0532] or STM4466

14. Selenophosphate synthase (SELNPS), EC 2.7.9.3
   ATP + H2O + Selenide -> AMP + Phosphate + Selenophosphate  (cytosol)
   Genes: selD [STM1297]

15. Superoxide dismutase (SPODM), EC 1.15.1.1
   2 H+ + 2 Superoxide anion -> Hydrogen peroxide + O2  (cytosol)
   Genes: sodA [STM4055] or sodB [STM1431] Closed in the default model.

16. Superoxide dismutase (SPODMpp), EC 1.15.1.1
   2 H+ + 2 Superoxide anion -> Hydrogen peroxide + O2  (periplasm)
   Genes: sodC [STM1440] or sodC [STM1044] Closed in the default model.

17. Hydrogen peroxide reductase (thioredoxin) (THIORDXi), EC 1.11.1.15, 1.11.1.16
   Hydrogen peroxide + Reduced thioredoxin -> 2 H2O + Oxidized thioredoxin  (cytosol)
   Genes: ((ahpF [STM0609] and ahpC [STM0608]) or (ahpF [STM0609] and STM0402)) and (trxC [STM2649] or trxA [STM3915])

18. Uricase (URIC), EC 1.7.3.3
   2 H2O + O2 + Urate -> Allantoin + CO2 + Hydrogen peroxide  (cytosol)

19. Catalase (CAT), EC 1.11.1.21, 1.11.1.6
   2 Hydrogen peroxide -> 2 H2O + O2  (cytosol)
   Genes: katG [STM4106] or katE [STM1318] or STM1731 Closed in the default model.

20. Apolipoprotein N acyltransferase phosphatidylethanolamine periplasm (ALPATE160pp_1)
   Braun apolipoprotein + Phosphatidylethanolamine (dihexadecanoyl, n-C16:0) -> 2-Acyl-sn-glycero-3-phosphoethanolamine (n-C16:0) + Lipoprotein  (periplasm)
   Genes: lnt [STM0666] and lpp [STM1377]

21. Apolipoprotein N acyltransferase phosphatidylglycerol periplasm (ALPATG160pp_1)
   Braun apolipoprotein + Phosphatidylglycerol (dihexadecanoyl, n-C16:0) -> 2-Acyl-sn-glycero-3-phosphoglycerol (n-C16:0) + Lipoprotein  (periplasm)
   Genes: lnt [STM0666] and lpp [STM1377]

Genes: glpE, dsbA, dsbB, dsbC, dsbD, trxA, trxC, dsbG, fldA, fpr, fldB, ydhD, grxC, grxA, grxB, yadF, selD, sodA, sodB, sodC, ahpF, ahpC, STM0402, arcC, STM4466, katG, katE, STM1731, lnt, lpp